Pre-synaptic neuron GSMM (SchroederLabWSU/ecMMU1868-TPS): C5-branched dibasic acid metabolism
Organism: Mus musculus
12 reactions and 3 genes.

1. L-Citramalyl-CoA hydro-lyase, mitochondrial, EC 4.2.1.56
   H2O [mitochondrion] + Itaconyl Coenzyme A [mitochondrion] + 0.912804 prot_standard [cytoplasm] -> (3S)-Citramalyl Coenzyme A [mitochondrion]
   MetaNetX MNXR96732

2. L-Citramalyl-CoA hydro-lyase, mitochondrial (reversible), EC 4.2.1.56
   (3S)-Citramalyl Coenzyme A [mitochondrion] + 0.912804 prot_standard [cytoplasm] -> H2O [mitochondrion] + Itaconyl Coenzyme A [mitochondrion]
   MetaNetX MNXR96732

3. Itaconate--CoA ligase (GDP-forming), mitochondrial (reversible), EC 6.2.1.4
   GDP [mitochondrion] + Itaconyl Coenzyme A [mitochondrion] + Orthophosphate [mitochondrion] + 0.242562 prot_C6EQH3 [cytoplasm] + 0.195834 prot_Q9WUM5 [cytoplasm] -> CoA [mitochondrion] + GTP [mitochondrion] + Itaconic Acid [mitochondrion]
   Genes: Suclg1 and Suclg2
   KEGG R02405; MetaNetX MNXR100883

4. Itaconate--CoA ligase (GDP-forming), mitochondrial, EC 6.2.1.4
   CoA [mitochondrion] + GTP [mitochondrion] + Itaconic Acid [mitochondrion] + 0.127094 prot_C6EQH3 [cytoplasm] + 0.10261 prot_Q9WUM5 [cytoplasm] -> GDP [mitochondrion] + Itaconyl Coenzyme A [mitochondrion] + Orthophosphate [mitochondrion]
   Genes: Suclg1 and Suclg2
   KEGG R02405; MetaNetX MNXR100883

5. Mesaconate--CoA ligase (GDP-forming) (reversible)
   GDP [mitochondrion] + Mesaconyl Coenzyme A [mitochondrion] + Orthophosphate [mitochondrion] + 0.242562 prot_C6EQH3 [cytoplasm] + 0.195834 prot_Q9WUM5 [cytoplasm] -> CoA [mitochondrion] + GTP [mitochondrion] + Mesaconate [mitochondrion]
   Genes: Suclg1 and Suclg2
   MetaNetX MNXR101453

6. Mesaconate--CoA ligase (GDP-forming)
   CoA [mitochondrion] + GTP [mitochondrion] + Mesaconate [mitochondrion] + 0.00349754 prot_C6EQH3 [cytoplasm] + 0.00282376 prot_Q9WUM5 [cytoplasm] -> GDP [mitochondrion] + Mesaconyl Coenzyme A [mitochondrion] + Orthophosphate [mitochondrion]
   Genes: Suclg1 and Suclg2
   MetaNetX MNXR101453

7. Mesaconyl-CoA pyruvate-lyase
   H2O [mitochondrion] + Mesaconyl Coenzyme A [mitochondrion] + 0.912804 prot_standard [cytoplasm] -> Acetyl Coenzyme A [mitochondrion] + Pyruvate [mitochondrion]
   MetaNetX MNXR101469

8. Methylglutaconase, mitochondrial (reversible)
   H2O [mitochondrion] + Mesaconyl Coenzyme A [mitochondrion] + 0.912804 prot_standard [cytoplasm] -> (3S)-Citramalyl Coenzyme A [mitochondrion]
   MetaNetX MNXR101512

9. L-Citramalyl-CoA pyruvate-lyase, EC 4.1.3.25
   (3S)-Citramalyl Coenzyme A [mitochondrion] + 0.912804 prot_standard [cytoplasm] -> Acetyl Coenzyme A [mitochondrion] + Pyruvate [mitochondrion]
   MetaNetX MNXR96733

10. Methylglutaconase, mitochondrial
   (3S)-Citramalyl Coenzyme A [mitochondrion] + 0.912804 prot_standard [cytoplasm] -> H2O [mitochondrion] + Mesaconyl Coenzyme A [mitochondrion]
   MetaNetX MNXR101512

11. Mesaconate--CoA ligase (ADP-forming), mitochondrial
   ATP [mitochondrion] + CoA [mitochondrion] + Mesaconate [mitochondrion] + 0.0105268 prot_Q9CTE2 [cytoplasm] + 0.0358681 prot_Q9WUM5 [cytoplasm] -> ADP [mitochondrion] + Mesaconyl Coenzyme A [mitochondrion] + Orthophosphate [mitochondrion]
   Genes: Suclg1 and Sucla2
   MetaNetX MNXR101452

12. Itaconate  CoA ligase  ADP forming   mitochondrial, EC 6.2.1.5
   ATP [mitochondrion] + CoA [mitochondrion] + Itaconic Acid [mitochondrion] + 0.0105268 prot_Q9CTE2 [cytoplasm] + 0.0358681 prot_Q9WUM5 [cytoplasm] -> ADP [mitochondrion] + Itaconyl Coenzyme A [mitochondrion] + Orthophosphate [mitochondrion]
   Genes: Suclg1 and Sucla2
   KEGG R02404; MetaNetX MNXR100884